Bacillota (hariszaf/metabolic_toy_model): Peptidoglycan biosynthesis
Organism: an organism or community that the file does not name
7 reactions and 6 genes.
The model file names no subsystems; reactions are grouped by the subsystem or pathway that their identifiers have in BiGG, VMH, KEGG or MetaCyc, so a group may be only a fragment of its pathway.

1. UDP-N-acetylmuramoyl-L-alanyl-D-glutamyl-L-lysine:alanyl-D-alanine, EC 6.3.2.10
   ATP + Ala-Ala + UDP-N-acetylmuramoyl-L-alanyl-gamma-D-glutamyl-L-lysine => ADP + Phosphate + H+ + UDPMurAc(oyl-L-Ala-D-gamma-Glu-L-Lys-D-Ala-D-Ala)  (cytosol)
   Genes: ENSB:qyfc_zildfsgC0K

2. UDPMurAc(oyl-L-Ala-D-gamma-Glu-L-Lys-D-Ala-D-Ala):undecaprenyl-phosphate phospho-N-acetylmuramoyl-pentapeptide-transferase, EC 2.7.8.13
   Undecaprenylphosphate + UDPMurAc(oyl-L-Ala-D-gamma-Glu-L-Lys-D-Ala-D-Ala) <=> UMP + MurAc(oyl-L-Ala-D-gamma-Glu-L-Lys-D-Ala-D-Ala)-diphospho- undecaprenol  (cytosol)
   Genes: ENSB:y9NOQLMr0aVVpZr

3. UDP-N-acetylmuramoyl-L-alanyl-gamma-D-glutamyl-meso-2,6-diaminopimeloyl-D-alanyl-D-alanine:undecaprenyl-phosphate phospho-N-acetylmuramoyl-pentapeptide-transferase, EC 2.7.8.13
   Undecaprenylphosphate + UDP-N-acetylmuramoyl-L-alanyl-D-glutamyl-6-carboxy-L-lysyl-D-alanyl- D-alanine <=> UMP + Undecaprenyl-diphospho-N-acetylmuramoyl-L-alanyl-D-glutamyl-meso-2-6-diaminopimeloyl-D-alanyl-D-alanine  (cytosol)
   Genes: ENSB:y9NOQLMr0aVVpZr

4. UDP-N-acetyl-D-glucosamine:undecaprenyl-diphospho-N-acetylmuramoyl-L-alanyl-gamma-D-glutamyl-meso-2,6-diaminopimeloyl-D-alanyl-D-alanine 4-beta-N-acetylglucosaminlytransferase, EC 2.4.1.227
   UDP-N-acetylglucosamine + Undecaprenyl-diphospho-N-acetylmuramoyl-L-alanyl-D-glutamyl-meso-2-6-diaminopimeloyl-D-alanyl-D-alanine <=> UDP + Undecaprenyl-diphospho-N-acetylmuramoyl--N-acetylglucosamine-L-ala-D-glu-meso-2-6-diaminopimeloyl-D-ala-D-ala  (cytosol)
   Genes: ENSB:LrGrf2UrSoQclaU

5. UDP-N-acetyl-D-glucosamine:N-acetyl-alpha-D-muramyl(oyl-L-Ala-gamma-D-Glu-L-Lys-D-Ala-D-Ala)-diphosphoundecaprenol 4-beta-N-acetylglucosaminlytransferase, EC 2.4.1.227
   UDP-N-acetylglucosamine + MurAc(oyl-L-Ala-D-gamma-Glu-L-Lys-D-Ala-D-Ala)-diphospho- undecaprenol <=> UDP + Undecaprenyl-diphospho-N-acetylmuramoyl-(N-acetylglucosamine)-L-alanyl-gamma-D-glutamyl-L-lysyl-D-alanyl-D-alanine  (cytosol)
   Genes: ENSB:LrGrf2UrSoQclaU

6. Undecaprenyl-diphospho-N-acetylmuramoyl-(N-acetylglucosamine)-L-alanyl-gamma-D-glutamyl-L-lysyl-D-alanyl-D-alanine:ammonia ligase (ADP-forming), EC 6.3.5.-
   ATP + NH3 + Undecaprenyl-diphospho-N-acetylmuramoyl-(N-acetylglucosamine)-L-alanyl-gamma-D-glutamyl-L-lysyl-D-alanyl-D-alanine => ADP + Phosphate + H+ + Undecaprenyl-diphospho-N-acetylmuramoyl-(N-acetylglucosamine)-L-alanyl-D-isoglutaminyl-L-lysyl-D-alanyl-D-alanine  (cytosol)
   Genes: ENSB:mpwYUDREOCVXMUw or ENSB:hN7giYlpN8qtpOK

7. Undecaprenyl-diphosphate phosphohydrolase, EC 3.6.1.27
   H2O + Bactoprenyl diphosphate => Phosphate + 2 H+ + Undecaprenylphosphate  (cytosol)
   Genes: ENSB:GjuT_lwkvL_9a9P

Genes: ENSB:LrGrf2UrSoQclaU, ENSB:y9NOQLMr0aVVpZr, ENSB:mpwYUDREOCVXMUw, ENSB:hN7giYlpN8qtpOK, ENSB:qyfc_zildfsgC0K, ENSB:GjuT_lwkvL_9a9P